# Metabolic pathways - Streptococcus gordonii (part 1 of 4)
KEGG pathway sgo01100
Organism: Streptococcus gordonii (Prokaryotes > Bacteria > Bacilli > Streptococcus)
The steps and any description are KEGG's general ones. This genome's genes are matched to them by orthology.
Class: Pathway map

[Fatty acid biosynthesis, elongation (module M00083, complete in this genome)]
(1) Acetyl-[acyl-carrier protein] + Malonyl-[acyl-carrier protein] <=> Acetoacetyl-[acp]. Acetyl-[acyl-carrier protein] + Malonyl-[acyl-carrier protein] <=> Acetoacetyl-[acp] + CO2 + Acyl-carrier protein (R04355, EC 2.3.1.179). Catalysed by 3-oxoacyl-[acyl-carrier-protein] synthase II: SGO_1692.
(2) Acetoacetyl-[acp] <=> (3R)-3-Hydroxybutanoyl-[acyl-carrier protein]. (3R)-3-Hydroxybutanoyl-[acyl-carrier protein] + NADP+ <=> Acetoacetyl-[acp] + NADPH + H+ (R04533, EC 1.1.1.100). Catalysed by 3-oxoacyl-[acyl-carrier protein] reductase: SGO_1473, fabG (SGO_1693).
(3) (3R)-3-Hydroxybutanoyl-[acyl-carrier protein] <=> But-2-enoyl-[acyl-carrier protein]. (3R)-3-Hydroxybutanoyl-[acyl-carrier protein] <=> But-2-enoyl-[acyl-carrier protein] + H2O (R04428, EC 4.2.1.59). Catalysed by 3-hydroxyacyl-[acyl-carrier-protein] dehydratase: fabZ (SGO_1690).
(4) But-2-enoyl-[acyl-carrier protein] <=> Butyryl-[acp]. Butyryl-[acp] + NAD+ <=> But-2-enoyl-[acyl-carrier protein] + NADH + H+ (R04429, EC 1.3.1.9). Catalysed by enoyl-[acyl-carrier protein] reductase II: SGO_1695.
(5) Butyryl-[acp] + Malonyl-[acyl-carrier protein] <=> 3-Oxohexanoyl-[acp]. Butyryl-[acp] + Malonyl-[acyl-carrier protein] <=> 3-Oxohexanoyl-[acp] + CO2 + Acyl-carrier protein (R04952, EC 2.3.1.179). Catalysed by 3-oxoacyl-[acyl-carrier-protein] synthase II: SGO_1692.
(6) 3-Oxohexanoyl-[acp] <=> (3R)-3-Hydroxyhexanoyl-[acyl-carrier protein]. (3R)-3-Hydroxyhexanoyl-[acyl-carrier protein] + NADP+ <=> 3-Oxohexanoyl-[acp] + NADPH + H+ (R04953, EC 1.1.1.100). Catalysed by 3-oxoacyl-[acyl-carrier protein] reductase: SGO_1473, fabG.
(7) (3R)-3-Hydroxyhexanoyl-[acyl-carrier protein] <=> trans-Hex-2-enoyl-[acp]. (3R)-3-Hydroxyhexanoyl-[acyl-carrier protein] <=> trans-Hex-2-enoyl-[acp] + H2O (R04954, EC 4.2.1.59). Catalysed by 3-hydroxyacyl-[acyl-carrier-protein] dehydratase: fabZ.
(8) trans-Hex-2-enoyl-[acp] <=> Hexanoyl-[acp]. Hexanoyl-[acp] + NAD+ <=> trans-Hex-2-enoyl-[acp] + NADH + H+ (R04955, EC 1.3.1.9). Catalysed by enoyl-[acyl-carrier protein] reductase II: SGO_1695.
(9) Hexanoyl-[acp] + Malonyl-[acyl-carrier protein] <=> 3-Oxooctanoyl-[acp]. Hexanoyl-[acp] + Malonyl-[acyl-carrier protein] <=> 3-Oxooctanoyl-[acp] + CO2 + Acyl-carrier protein (R04957, EC 2.3.1.179). Catalysed by 3-oxoacyl-[acyl-carrier-protein] synthase II: SGO_1692.
(10) 3-Oxooctanoyl-[acp] <=> (3R)-3-Hydroxyoctanoyl-[acyl-carrier protein]. (3R)-3-Hydroxyoctanoyl-[acyl-carrier protein] + NADP+ <=> 3-Oxooctanoyl-[acp] + NADPH + H+ (R04536, EC 1.1.1.100). Catalysed by 3-oxoacyl-[acyl-carrier protein] reductase: SGO_1473, fabG.
(11) (3R)-3-Hydroxyoctanoyl-[acyl-carrier protein] <=> trans-Oct-2-enoyl-[acp]. (3R)-3-Hydroxyoctanoyl-[acyl-carrier protein] <=> trans-Oct-2-enoyl-[acp] + H2O (R04537, EC 4.2.1.59). Catalysed by 3-hydroxyacyl-[acyl-carrier-protein] dehydratase: fabZ.
(12) trans-Oct-2-enoyl-[acp] <=> Octanoyl-[acp]. Octanoyl-[acp] + NAD+ <=> trans-Oct-2-enoyl-[acp] + NADH + H+ (R04958, EC 1.3.1.9). Catalysed by enoyl-[acyl-carrier protein] reductase II: SGO_1695.
(13) Octanoyl-[acp] + Malonyl-[acyl-carrier protein] <=> 3-Oxodecanoyl-[acp]. Octanoyl-[acp] + Malonyl-[acyl-carrier protein] <=> 3-Oxodecanoyl-[acp] + CO2 + Acyl-carrier protein (R04960, EC 2.3.1.179). Catalysed by 3-oxoacyl-[acyl-carrier-protein] synthase II: SGO_1692.
(14) 3-Oxodecanoyl-[acp] <=> (3R)-3-Hydroxydecanoyl-[acyl-carrier protein]. (3R)-3-Hydroxydecanoyl-[acyl-carrier protein] + NADP+ <=> 3-Oxodecanoyl-[acp] + NADPH (R04534, EC 1.1.1.100). Catalysed by 3-oxoacyl-[acyl-carrier protein] reductase: SGO_1473, fabG.
(15) (3R)-3-Hydroxydecanoyl-[acyl-carrier protein] <=> trans-Dec-2-enoyl-[acp]. (3R)-3-Hydroxydecanoyl-[acyl-carrier protein] <=> trans-Dec-2-enoyl-[acp] + H2O (R04535, EC 4.2.1.59). Catalysed by 3-hydroxyacyl-[acyl-carrier-protein] dehydratase: fabZ.
(16) trans-Dec-2-enoyl-[acp] <=> Decanoyl-[acp]. Decanoyl-[acp] + NAD+ <=> trans-Dec-2-enoyl-[acp] + NADH + H+ (R04961, EC 1.3.1.9). Catalysed by enoyl-[acyl-carrier protein] reductase II: SGO_1695.
(17) Decanoyl-[acp] + Malonyl-[acyl-carrier protein] <=> 3-Oxododecanoyl-[acp]. Decanoyl-[acp] + Malonyl-[acyl-carrier protein] <=> 3-Oxododecanoyl-[acp] + CO2 + Acyl-carrier protein (R04963, EC 2.3.1.179). Catalysed by 3-oxoacyl-[acyl-carrier-protein] synthase II: SGO_1692.
(18) 3-Oxododecanoyl-[acp] <=> (3R)-3-Hydroxydodecanoyl-[acyl-carrier protein]. (3R)-3-Hydroxydodecanoyl-[acyl-carrier protein] + NADP+ <=> 3-Oxododecanoyl-[acp] + NADPH + H+ (R04964, EC 1.1.1.100). Catalysed by 3-oxoacyl-[acyl-carrier protein] reductase: SGO_1473, fabG.
(19) (3R)-3-Hydroxydodecanoyl-[acyl-carrier protein] <=> trans-Dodec-2-enoyl-[acp]. (3R)-3-Hydroxydodecanoyl-[acyl-carrier protein] <=> trans-Dodec-2-enoyl-[acp] + H2O (R04965, EC 4.2.1.59). Catalysed by 3-hydroxyacyl-[acyl-carrier-protein] dehydratase: fabZ.
(20) trans-Dodec-2-enoyl-[acp] <=> Dodecanoyl-[acyl-carrier protein]. Dodecanoyl-[acyl-carrier protein] + NAD+ <=> trans-Dodec-2-enoyl-[acp] + NADH + H+ (R04724, EC 1.3.1.9). Catalysed by enoyl-[acyl-carrier protein] reductase II: SGO_1695.
(21) Dodecanoyl-[acyl-carrier protein] + Malonyl-[acyl-carrier protein] <=> 3-Oxotetradecanoyl-[acp]. Dodecanoyl-[acyl-carrier protein] + Malonyl-[acyl-carrier protein] <=> 3-Oxotetradecanoyl-[acp] + CO2 + Acyl-carrier protein (R04726, EC 2.3.1.179). Catalysed by 3-oxoacyl-[acyl-carrier-protein] synthase II: SGO_1692.
(22) 3-Oxotetradecanoyl-[acp] <=> (3R)-3-Hydroxytetradecanoyl-[acyl-carrier protein]. (3R)-3-Hydroxytetradecanoyl-[acyl-carrier protein] + NADP+ <=> 3-Oxotetradecanoyl-[acp] + NADPH + H+ (R04566, EC 1.1.1.100). Catalysed by 3-oxoacyl-[acyl-carrier protein] reductase: SGO_1473, fabG.
(23) (3R)-3-Hydroxytetradecanoyl-[acyl-carrier protein] <=> trans-Tetradec-2-enoyl-[acp]. (3R)-3-Hydroxytetradecanoyl-[acyl-carrier protein] <=> trans-Tetradec-2-enoyl-[acp] + H2O (R04568, EC 4.2.1.59). Catalysed by 3-hydroxyacyl-[acyl-carrier-protein] dehydratase: fabZ.
(24) trans-Tetradec-2-enoyl-[acp] <=> Tetradecanoyl-[acp]. Tetradecanoyl-[acp] + NAD+ <=> trans-Tetradec-2-enoyl-[acp] + NADH + H+ (R04966, EC 1.3.1.9). Catalysed by enoyl-[acyl-carrier protein] reductase II: SGO_1695.
(25) Tetradecanoyl-[acp] + Malonyl-[acyl-carrier protein] <=> 3-Oxohexadecanoyl-[acp]. Tetradecanoyl-[acp] + Malonyl-[acyl-carrier protein] <=> 3-Oxohexadecanoyl-[acp] + CO2 + Acyl-carrier protein (R04968, EC 2.3.1.179). Catalysed by 3-oxoacyl-[acyl-carrier-protein] synthase II: SGO_1692.
(26) 3-Oxohexadecanoyl-[acp] <=> (3R)-3-Hydroxypalmitoyl-[acyl-carrier protein]. (3R)-3-Hydroxypalmitoyl-[acyl-carrier protein] + NADP+ <=> 3-Oxohexadecanoyl-[acp] + NADPH + H+ (R04543, EC 1.1.1.100). Catalysed by 3-oxoacyl-[acyl-carrier protein] reductase: SGO_1473, fabG.
(27) (3R)-3-Hydroxypalmitoyl-[acyl-carrier protein] <=> trans-Hexadec-2-enoyl-[acp]. (3R)-3-Hydroxypalmitoyl-[acyl-carrier protein] <=> trans-Hexadec-2-enoyl-[acp] + H2O (R04544, EC 4.2.1.59). Catalysed by 3-hydroxyacyl-[acyl-carrier-protein] dehydratase: fabZ.
(28) trans-Hexadec-2-enoyl-[acp] <=> Hexadecanoyl-[acp]. Hexadecanoyl-[acp] + NAD+ <=> trans-Hexadec-2-enoyl-[acp] + NADH + H+ (R04969, EC 1.3.1.9). Catalysed by enoyl-[acyl-carrier protein] reductase II: SGO_1695.

[Valine/isoleucine biosynthesis, pyruvate => valine / 2-oxobutanoate => isoleucine (module M00019, complete in this genome)]
(1) Pyruvate <=> (S)-2-Acetolactate. (S)-2-Acetolactate + CO2 <=> 2 Pyruvate (R00226, EC 2.2.1.6). Catalysed by acetolactate synthase I/II/III large subunit: ilvB (SGO_0526); acetolactate synthase I/III small subunit: ilvN (SGO_0527).
(2) (S)-2-Acetolactate <=> 3-Hydroxy-3-methyl-2-oxobutanoic acid (R05071, EC 1.1.1.86). Catalysed by ketol-acid reductoisomerase: ilvC (SGO_0528).
(3) 3-Hydroxy-3-methyl-2-oxobutanoic acid => (R)-2,3-Dihydroxy-3-methylbutanoate. (R)-2,3-Dihydroxy-3-methylbutanoate + NADP+ <=> 3-Hydroxy-3-methyl-2-oxobutanoic acid + NADPH + H+ (R04440, EC 1.1.1.86). Catalysed by ketol-acid reductoisomerase: ilvC.
- Alternative to steps 2-3: (S)-2-Acetolactate => (R)-2,3-Dihydroxy-3-methylbutanoate. (R)-2,3-Dihydroxy-3-methylbutanoate + NADP+ <=> (S)-2-Acetolactate + NADPH + H+ (R04439, EC 1.1.1.86). Catalysed by ketol-acid reductoisomerase: ilvC.
(4) (R)-2,3-Dihydroxy-3-methylbutanoate <=> 3-Methyl-2-oxobutanoic acid. (R)-2,3-Dihydroxy-3-methylbutanoate <=> 3-Methyl-2-oxobutanoic acid + H2O (R04441, EC 4.2.1.9). Catalysed by dihydroxy-acid dehydratase: ilvD (SGO_2064).
(5) 3-Methyl-2-oxobutanoic acid <=> L-Valine. L-Valine + 2-Oxoglutarate <=> 3-Methyl-2-oxobutanoic acid + L-Glutamate (R01214, EC 2.6.1.42). Catalysed by branched-chain amino acid aminotransferase: ilvE (SGO_1238).
(6) New starting compound: 2-Oxobutanoate <=> (S)-2-Aceto-2-hydroxybutanoate. Pyruvate + 2-Oxobutanoate <=> (S)-2-Aceto-2-hydroxybutanoate + CO2 (R08648, EC 2.2.1.6). Catalysed by acetolactate synthase I/II/III large subunit: ilvB; acetolactate synthase I/III small subunit: ilvN.
(7) (S)-2-Aceto-2-hydroxybutanoate <=> (R)-3-Hydroxy-3-methyl-2-oxopentanoate (R05069, EC 1.1.1.86). Catalysed by ketol-acid reductoisomerase: ilvC.
(8) (R)-3-Hydroxy-3-methyl-2-oxopentanoate => (R)-2,3-Dihydroxy-3-methylpentanoate. (R)-2,3-Dihydroxy-3-methylpentanoate + NADP+ <=> (R)-3-Hydroxy-3-methyl-2-oxopentanoate + NADPH + H+ (R05068, EC 1.1.1.86). Catalysed by ketol-acid reductoisomerase: ilvC.
(9) (R)-2,3-Dihydroxy-3-methylpentanoate <=> (S)-3-Methyl-2-oxopentanoic acid. (R)-2,3-Dihydroxy-3-methylpentanoate <=> (S)-3-Methyl-2-oxopentanoic acid + H2O (R05070, EC 4.2.1.9). Catalysed by dihydroxy-acid dehydratase: ilvD.
(10) (S)-3-Methyl-2-oxopentanoic acid <=> L-Isoleucine. L-Isoleucine + 2-Oxoglutarate <=> (S)-3-Methyl-2-oxopentanoic acid + L-Glutamate (R02199, EC 2.6.1.42). Catalysed by branched-chain amino acid aminotransferase: ilvE.

[De novo purine biosynthesis, PRPP + glutamine => IMP (module M00048, complete in this genome)]
(1) 5-Phospho-alpha-D-ribose 1-diphosphate + L-Glutamine <=> 5-Phosphoribosylamine. 5-Phosphoribosylamine + Diphosphate + L-Glutamate <=> L-Glutamine + 5-Phospho-alpha-D-ribose 1-diphosphate + H2O (R01072, EC 2.4.2.14). Catalysed by amidophosphoribosyltransferase: purF (SGO_0036).
(2) 5-Phosphoribosylamine <=> 5'-Phosphoribosylglycinamide. ATP + 5-Phosphoribosylamine + Glycine <=> ADP + Orthophosphate + 5'-Phosphoribosylglycinamide (R04144, EC 6.3.4.13). Catalysed by phosphoribosylamine---glycine ligase: purD (SGO_2092).
(3) 5'-Phosphoribosylglycinamide <=> 5'-Phosphoribosyl-N-formylglycinamide. 10-Formyltetrahydrofolate + 5'-Phosphoribosylglycinamide <=> Tetrahydrofolate + 5'-Phosphoribosyl-N-formylglycinamide (R04325, EC 2.1.2.2). Catalysed by phosphoribosylglycinamide formyltransferase 1: purN (SGO_0038).
(4) 5'-Phosphoribosyl-N-formylglycinamide <=> 2-(Formamido)-N1-(5'-phosphoribosyl)acetamidine. ATP + 5'-Phosphoribosyl-N-formylglycinamide + L-Glutamine + H2O <=> ADP + Orthophosphate + 2-(Formamido)-N1-(5'-phosphoribosyl)acetamidine + L-Glutamate (R04463, EC 6.3.5.3). Catalysed by phosphoribosylformylglycinamidine synthase: SGO_0035.
(5) 2-(Formamido)-N1-(5'-phosphoribosyl)acetamidine <=> Aminoimidazole ribotide. ATP + 2-(Formamido)-N1-(5'-phosphoribosyl)acetamidine <=> ADP + Orthophosphate + Aminoimidazole ribotide (R04208, EC 6.3.3.1). Catalysed by phosphoribosylformylglycinamidine cyclo-ligase: purM (SGO_0037).
(6) Aminoimidazole ribotide <=> 5-Carboxyamino-1-(5-phospho-D-ribosyl)imidazole. ATP + Aminoimidazole ribotide + HCO3- <=> ADP + Orthophosphate + 5-Carboxyamino-1-(5-phospho-D-ribosyl)imidazole (R07404, EC 6.3.4.18). Catalysed by 5-(carboxyamino)imidazole ribonucleotide synthase: purK (SGO_2089).
(7) 5-Carboxyamino-1-(5-phospho-D-ribosyl)imidazole <=> 1-(5-Phospho-D-ribosyl)-5-amino-4-imidazolecarboxylate (R07405, EC 5.4.99.18). Catalysed by 5-(carboxyamino)imidazole ribonucleotide mutase: purE (SGO_2090).
(8) 1-(5-Phospho-D-ribosyl)-5-amino-4-imidazolecarboxylate <=> 1-(5'-Phosphoribosyl)-5-amino-4-(N-succinocarboxamide)-imidazole. ATP + 1-(5-Phospho-D-ribosyl)-5-amino-4-imidazolecarboxylate + L-Aspartate <=> ADP + Orthophosphate + 1-(5'-Phosphoribosyl)-5-amino-4-(N-succinocarboxamide)-imidazole (R04591, EC 6.3.2.6). Catalysed by phosphoribosylaminoimidazole-succinocarboxamide synthase: purC (SGO_0034).
(9) 1-(5'-Phosphoribosyl)-5-amino-4-(N-succinocarboxamide)-imidazole <=> 1-(5'-Phosphoribosyl)-5-amino-4-imidazolecarboxamide. 1-(5'-Phosphoribosyl)-5-amino-4-(N-succinocarboxamide)-imidazole <=> Fumarate + 1-(5'-Phosphoribosyl)-5-amino-4-imidazolecarboxamide (R04559, EC 4.3.2.2). Catalysed by adenylosuccinate lyase: purB (SGO_2085).
(10) 1-(5'-Phosphoribosyl)-5-amino-4-imidazolecarboxamide <=> 1-(5'-Phosphoribosyl)-5-formamido-4-imidazolecarboxamide. 10-Formyltetrahydrofolate + 1-(5'-Phosphoribosyl)-5-amino-4-imidazolecarboxamide <=> Tetrahydrofolate + 1-(5'-Phosphoribosyl)-5-formamido-4-imidazolecarboxamide (R04560, EC 2.1.2.3). Catalysed by phosphoribosylaminoimidazolecarboxamide formyltransferase / IMP cyclohydrolase: purH (SGO_0040).
(11) 1-(5'-Phosphoribosyl)-5-formamido-4-imidazolecarboxamide <=> IMP. IMP + H2O <=> 1-(5'-Phosphoribosyl)-5-formamido-4-imidazolecarboxamide (R01127, EC 3.5.4.10). Catalysed by phosphoribosylaminoimidazolecarboxamide formyltransferase / IMP cyclohydrolase: purH.

[Histidine biosynthesis, PRPP => histidine (module M00026, complete in this genome)]
(1) 5-Phospho-alpha-D-ribose 1-diphosphate <=> 1-(5-Phospho-D-ribosyl)-ATP. 1-(5-Phospho-D-ribosyl)-ATP + Diphosphate <=> ATP + 5-Phospho-alpha-D-ribose 1-diphosphate (R01071, EC 2.4.2.17). Catalysed by ATP phosphoribosyltransferase: hisG (SGO_1409); ATP phosphoribosyltransferase regulatory subunit: SGO_1410.
(2) 1-(5-Phospho-D-ribosyl)-ATP <=> Phosphoribosyl-AMP. 1-(5-Phospho-D-ribosyl)-ATP + H2O <=> Phosphoribosyl-AMP + Diphosphate (R04035, EC 3.6.1.31). Catalysed by phosphoribosyl-ATP pyrophosphohydrolase: SGO_1402.
(3) Phosphoribosyl-AMP <=> 5-(5-Phospho-D-ribosylaminoformimino)-1-(5-phosphoribosyl)-imidazole-4-carboxamide. Phosphoribosyl-AMP + H2O <=> 5-(5-Phospho-D-ribosylaminoformimino)-1-(5-phosphoribosyl)-imidazole-4-carboxamide (R04037, EC 3.5.4.19). Catalysed by phosphoribosyl-AMP cyclohydrolase: hisIE (SGO_1403).
(4) 5-(5-Phospho-D-ribosylaminoformimino)-1-(5-phosphoribosyl)-imidazole-4-carboxamide <=> N-(5'-Phospho-D-1'-ribulosylformimino)-5-amino-1-(5''-phospho-D-ribosyl)-4-imidazolecarboxamide (R04640, EC 5.3.1.16). Catalysed by phosphoribosylformimino-5-aminoimidazole carboxamide ribotide isomerase: hisA (SGO_1405).
(5) N-(5'-Phospho-D-1'-ribulosylformimino)-5-amino-1-(5''-phospho-D-ribosyl)-4-imidazolecarboxamide <=> D-erythro-1-(Imidazol-4-yl)glycerol 3-phosphate. N-(5'-Phospho-D-1'-ribulosylformimino)-5-amino-1-(5''-phospho-D-ribosyl)-4-imidazolecarboxamide + L-Glutamine <=> D-erythro-1-(Imidazol-4-yl)glycerol 3-phosphate + 1-(5'-Phosphoribosyl)-5-amino-4-imidazolecarboxamide + L-Glutamate (R04558, EC 4.3.2.10). Catalysed by imidazole glycerol-phosphate synthase subunit HisF: hisF (SGO_1404); imidazole glycerol-phosphate synthase subunit HisH: hisH (SGO_1406).
(6) D-erythro-1-(Imidazol-4-yl)glycerol 3-phosphate <=> 3-(Imidazol-4-yl)-2-oxopropyl phosphate. D-erythro-1-(Imidazol-4-yl)glycerol 3-phosphate <=> 3-(Imidazol-4-yl)-2-oxopropyl phosphate + H2O (R03457, EC 4.2.1.19). Catalysed by imidazoleglycerol-phosphate dehydratase: igpD (SGO_1407).
(7) 3-(Imidazol-4-yl)-2-oxopropyl phosphate <=> L-Histidinol phosphate. L-Histidinol phosphate + 2-Oxoglutarate <=> 3-(Imidazol-4-yl)-2-oxopropyl phosphate + L-Glutamate (R03243, EC 2.6.1.9). Catalysed by histidinol-phosphate aminotransferase: hisC (SGO_1411).
(8) L-Histidinol phosphate <=> L-Histidinol. L-Histidinol phosphate + H2O <=> L-Histidinol + Orthophosphate (R03013, EC 3.1.3.15). Catalysed by histidinol-phosphatase (PHP family): SGO_1401.
(9) L-Histidinol <=> L-Histidinal. L-Histidinol + NAD+ <=> L-Histidinal + NADH + H+ (R03012, EC 1.1.1.23). Catalysed by histidinol dehydrogenase: hisD (SGO_1408).
(10) L-Histidinal <=> L-Histidine. L-Histidinal + H2O + NAD+ <=> L-Histidine + NADH + H+ (R01163, EC 1.1.1.23). Catalysed by histidinol dehydrogenase: hisD.

[Glycolysis (Embden-Meyerhof pathway), glucose => pyruvate (module M00001, complete in this genome)]
(1) alpha-D-Glucose <=> alpha-D-Glucose 6-phosphate. ATP + alpha-D-Glucose <=> ADP + alpha-D-Glucose 6-phosphate (R01786, EC 2.7.1.2). Catalysed by glucokinase: glcK (SGO_1144).
(2) alpha-D-Glucose 6-phosphate <=> D-Fructose 6-phosphate (R13199, EC 5.3.1.9). Catalysed by glucose-6-phosphate isomerase: pgi (SGO_0154).
(3) D-Fructose 6-phosphate <=> D-Fructose 1,6-bisphosphate. ATP + D-Fructose 6-phosphate <=> ADP + D-Fructose 1,6-bisphosphate (R00756, EC 2.7.1.11). Catalysed by 6-phosphofructokinase 1: SGO_1340.
(4) D-Fructose 1,6-bisphosphate <=> Glycerone phosphate + D-Glyceraldehyde 3-phosphate (R01068, EC 4.1.2.13). Catalysed by fructose-bisphosphate aldolase, class II: fba (SGO_1745).
(5) Glycerone phosphate <=> D-Glyceraldehyde 3-phosphate. D-Glyceraldehyde 3-phosphate <=> Glycerone phosphate (R01015, EC 5.3.1.1). Catalysed by triosephosphate isomerase (TIM): tpiA (SGO_0762).
(6) D-Glyceraldehyde 3-phosphate <=> 3-Phospho-D-glyceroyl phosphate. D-Glyceraldehyde 3-phosphate + Orthophosphate + NAD+ <=> 3-Phospho-D-glyceroyl phosphate + NADH + H+ (R01061, EC 1.2.1.12). Catalysed by glyceraldehyde 3-phosphate dehydrogenase (phosphorylating): gap (SGO_0207).
(7) 3-Phospho-D-glyceroyl phosphate <=> 3-Phospho-D-glycerate. ATP + 3-Phospho-D-glycerate <=> ADP + 3-Phospho-D-glyceroyl phosphate (R01512, EC 2.7.2.3). Catalysed by phosphoglycerate kinase: pgk (SGO_0209).
(8) 3-Phospho-D-glycerate <=> 2-Phospho-D-glycerate. 2-Phospho-D-glycerate <=> 3-Phospho-D-glycerate (R01518, EC 5.4.2.11). Catalysed by 2,3-bisphosphoglycerate-dependent phosphoglycerate mutase: gpmA (SGO_0704).
(9) 2-Phospho-D-glycerate <=> Phosphoenolpyruvate. 2-Phospho-D-glycerate <=> Phosphoenolpyruvate + H2O (R00658, EC 4.2.1.11). Catalysed by enolase 1/2/3: eno (SGO_1426).
(10) Phosphoenolpyruvate <=> Pyruvate. ATP + Pyruvate <=> ADP + Phosphoenolpyruvate (R00200, EC 2.7.1.40). Catalysed by pyruvate kinase: pyk (SGO_1339).

[Methionine biosynthesis, aspartate => homoserine => methionine (module M00017, complete in this genome)]
(1) L-Aspartate <=> 4-Phospho-L-aspartate. ATP + L-Aspartate <=> ADP + 4-Phospho-L-aspartate (R00480, EC 2.7.2.4). Catalysed by aspartate kinase: SGO_1701.
(2) 4-Phospho-L-aspartate <=> L-Aspartate 4-semialdehyde. L-Aspartate 4-semialdehyde + Orthophosphate + NADP+ <=> 4-Phospho-L-aspartate + NADPH + H+ (R02291, EC 1.2.1.11). Catalysed by aspartate-semialdehyde dehydrogenase: asd (SGO_1206).
(3) L-Aspartate 4-semialdehyde <=> L-Homoserine. L-Homoserine + NAD+ <=> L-Aspartate 4-semialdehyde + NADH + H+ (R01773, EC 1.1.1.3). Catalysed by homoserine dehydrogenase: hom (SGO_0801). Alternatively: L-Homoserine + NADP+ <=> L-Aspartate 4-semialdehyde + NADPH + H+ (R01775, EC 1.1.1.3). Catalysed by homoserine dehydrogenase: hom.
(4) L-Homoserine <=> O-Succinyl-L-homoserine. Succinyl-CoA + L-Homoserine <=> CoA + O-Succinyl-L-homoserine (R01777, EC 2.3.1.46). Catalysed by homoserine O-succinyltransferase/O-acetyltransferase: metA (SGO_1002).
(5) O-Succinyl-L-homoserine <=> L-Cystathionine. O-Succinyl-L-homoserine + L-Cysteine <=> L-Cystathionine + Succinate (R03260, EC 2.5.1.48). Catalysed by cystathionine gamma-synthase: SGO_1636.
(6) From the product of step 3: L-Homoserine <=> O-Phospho-L-homoserine. ATP + L-Homoserine <=> ADP + O-Phospho-L-homoserine (R01771, EC 2.7.1.39). Catalysed by homoserine kinase: thrB (SGO_0802).
(7) O-Phospho-L-homoserine <=> L-Cystathionine. Reaction R13363. No gene is listed for this step.
(8) L-Cystathionine <=> L-Homocysteine. L-Cystathionine + H2O <=> L-Homocysteine + Ammonia + Pyruvate (R01286, EC 4.4.1.13). Catalysed by cysteine-S-conjugate beta-lyase: SGO_1635.
(9) L-Homocysteine <=> L-Methionine. 5-Methyltetrahydropteroyltri-L-glutamate + L-Homocysteine <=> Tetrahydropteroyltri-L-glutamate + L-Methionine (R04405, EC 2.1.1.14). Catalysed by 5-methyltetrahydropteroyltriglutamate--homocysteine methyltransferase: metE (SGO_0310).

[Gluconeogenesis, oxaloacetate => fructose-6P (module M00003, complete in this genome)]
(1) Oxaloacetate <=> Phosphoenolpyruvate. ATP + Oxaloacetate <=> ADP + Phosphoenolpyruvate + CO2 (R00341, EC 4.1.1.49). Catalysed by phosphoenolpyruvate carboxykinase (ATP): SGO_1656.
(2) Phosphoenolpyruvate <=> 2-Phospho-D-glycerate. Reaction R00658 (eno), as in step 9 of module M00001.
(3) 2-Phospho-D-glycerate <=> 3-Phospho-D-glycerate. Reaction R01518 (gpmA), as in step 8 of module M00001.
(4) 3-Phospho-D-glycerate <=> 3-Phospho-D-glyceroyl phosphate. Reaction R01512 (pgk), as in step 7 of module M00001.
(5) 3-Phospho-D-glyceroyl phosphate <=> D-Glyceraldehyde 3-phosphate. Reaction R01061 (gap), as in step 6 of module M00001.
(6) D-Glyceraldehyde 3-phosphate <=> Glycerone phosphate. Reaction R01015 (tpiA), as in step 5 of module M00001.
(7) Glycerone phosphate + D-Glyceraldehyde 3-phosphate <=> D-Fructose 1,6-bisphosphate. Reaction R01068 (fba), as in step 4 of module M00001.
(8) D-Fructose 1,6-bisphosphate <=> D-Fructose 6-phosphate. D-Fructose 1,6-bisphosphate + H2O <=> D-Fructose 6-phosphate + Orthophosphate (R00762, EC 3.1.3.11). Catalysed by fructose-1,6-bisphosphatase III: SGO_0813.

[Citrate cycle, first carbon oxidation, oxaloacetate => 2-oxoglutarate (module M00010, complete in this genome)]
(1) Oxaloacetate + Acetyl-CoA <=> Citrate. Citrate + CoA <=> Acetyl-CoA + H2O + Oxaloacetate (R00351, EC 2.3.3.5). Catalysed by 2-methylcitrate synthase: citZ (SGO_1612).
(2) Citrate <=> Isocitrate. Citrate <=> cis-Aconitate + H2O (R01325, EC 4.2.1.3). Catalysed by aconitate hydratase A / 2-methylisocitrate dehydratase: acnA (SGO_1613). Then: Isocitrate <=> cis-Aconitate + H2O (R01900, EC 4.2.1.3). Catalysed by aconitate hydratase A / 2-methylisocitrate dehydratase: acnA. Alternatively: Citrate <=> Isocitrate (R01324, EC 4.2.1.3). Catalysed by aconitate hydratase A / 2-methylisocitrate dehydratase: acnA.
(3) Isocitrate <=> 2-Oxoglutarate. Isocitrate + NADP+ <=> Oxalosuccinate + NADPH + H+ (R01899, EC 1.1.1.42). Catalysed by isocitrate dehydrogenase: icd (SGO_1611). Then: Oxalosuccinate <=> 2-Oxoglutarate + CO2 (R00268, EC 1.1.1.42). Catalysed by isocitrate dehydrogenase: icd. Alternatively: Isocitrate + NADP+ <=> 2-Oxoglutarate + CO2 + NADPH + H+ (R00267, EC 1.1.1.42). Catalysed by isocitrate dehydrogenase: icd.

[UDP-MurNAc biosynthesis, Fru-6P => UDP-MurNAc (module M00995, complete in this genome)]
(1) D-Fructose 6-phosphate <=> D-Glucosamine 6-phosphate. L-Glutamine + D-Fructose 6-phosphate <=> L-Glutamate + D-Glucosamine 6-phosphate (R00768, EC 2.6.1.16). Catalysed by glutamine---fructose-6-phosphate transaminase (isomerizing): glmS (SGO_1757).
(2) D-Glucosamine 6-phosphate <=> alpha-D-Glucosamine 1-phosphate. alpha-D-Glucosamine 1-phosphate <=> D-Glucosamine 6-phosphate (R02060, EC 5.4.2.10). Catalysed by phosphoglucosamine mutase: glmM (SGO_0889).
(3) alpha-D-Glucosamine 1-phosphate <=> N-Acetyl-alpha-D-glucosamine 1-phosphate. Acetyl-CoA + alpha-D-Glucosamine 1-phosphate <=> CoA + N-Acetyl-alpha-D-glucosamine 1-phosphate (R05332, EC 2.3.1.157). Catalysed by bifunctional UDP-N-acetylglucosamine pyrophosphorylase / glucosamine-1-phosphate N-acetyltransferase: glmU (SGO_1469).
(4) N-Acetyl-alpha-D-glucosamine 1-phosphate <=> UDP-N-acetyl-alpha-D-glucosamine. UTP + N-Acetyl-alpha-D-glucosamine 1-phosphate <=> Diphosphate + UDP-N-acetyl-alpha-D-glucosamine (R00416, EC 2.7.7.23). Catalysed by bifunctional UDP-N-acetylglucosamine pyrophosphorylase / glucosamine-1-phosphate N-acetyltransferase: glmU.
(5) UDP-N-acetyl-alpha-D-glucosamine <=> UDP-N-acetyl-3-(1-carboxyvinyl)-D-glucosamine. Phosphoenolpyruvate + UDP-N-acetyl-alpha-D-glucosamine <=> UDP-N-acetyl-3-(1-carboxyvinyl)-D-glucosamine + Orthophosphate (R00660, EC 2.5.1.7). Catalysed by UDP-N-acetylglucosamine 1-carboxyvinyltransferase: murA-1 (SGO_0763), murA-2 (SGO_1400).
(6) UDP-N-acetyl-3-(1-carboxyvinyl)-D-glucosamine <=> UDP-N-acetylmuramate. UDP-N-acetylmuramate + NAD+ <=> UDP-N-acetyl-3-(1-carboxyvinyl)-D-glucosamine + NADH + H+ (R03191, EC 1.3.1.98). Catalysed by UDP-N-acetylmuramate dehydrogenase: murB (SGO_0804). Alternatively: UDP-N-acetylmuramate + NADP+ <=> UDP-N-acetyl-3-(1-carboxyvinyl)-D-glucosamine + NADPH + H+ (R03192, EC 1.3.1.98). Catalysed by UDP-N-acetylmuramate dehydrogenase: murB.

[Tryptophan biosynthesis, chorismate => tryptophan (module M00023, complete in this genome)]
(1) Chorismate <=> Anthranilate. Chorismate + Ammonia <=> Anthranilate + Pyruvate + H2O (R00985, EC 4.1.3.27). Catalysed by anthranilate synthase component I: trpE (SGO_0657); anthranilate synthase component II: SGO_0658. Alternatively: Chorismate + L-Glutamine <=> Anthranilate + Pyruvate + L-Glutamate (R00986, EC 4.1.3.27). Catalysed by anthranilate synthase component I: trpE; anthranilate synthase component II: SGO_0658.
(2) Anthranilate <=> N-(5-Phospho-D-ribosyl)anthranilate. N-(5-Phospho-D-ribosyl)anthranilate + Diphosphate <=> Anthranilate + 5-Phospho-alpha-D-ribose 1-diphosphate (R01073, EC 2.4.2.18). Catalysed by anthranilate phosphoribosyltransferase: trpD (SGO_0659).
(3) N-(5-Phospho-D-ribosyl)anthranilate <=> 1-(2-Carboxyphenylamino)-1-deoxy-D-ribulose 5-phosphate (R03509, EC 5.3.1.24). Catalysed by phosphoribosylanthranilate isomerase: trpF (SGO_0661).
(4) 1-(2-Carboxyphenylamino)-1-deoxy-D-ribulose 5-phosphate <=> Indoleglycerol phosphate. 1-(2-Carboxyphenylamino)-1-deoxy-D-ribulose 5-phosphate <=> Indoleglycerol phosphate + CO2 + H2O (R03508, EC 4.1.1.48). Catalysed by indole-3-glycerol phosphate synthase: trpC (SGO_0660).
(5) Indoleglycerol phosphate <=> L-Tryptophan. L-Serine + Indoleglycerol phosphate <=> L-Tryptophan + D-Glyceraldehyde 3-phosphate + H2O (R02722, EC 4.2.1.20). Catalysed by tryptophan synthase alpha chain: trpA-1 (SGO_0424), trpA-2 (SGO_0663); tryptophan synthase beta chain: trpB-2 (SGO_0656), trpB-1 (SGO_0662).

[Ornithine biosynthesis, glutamate => ornithine (module M00028, complete in this genome)]
(1) L-Glutamate <=> N-Acetyl-L-glutamate. Acetyl-CoA + L-Glutamate <=> CoA + N-Acetyl-L-glutamate (R00259, EC 2.3.1.1). Catalysed by glutamate N-acetyltransferase / amino-acid N-acetyltransferase: argJ (SGO_1568).
(2) N-Acetyl-L-glutamate <=> N-Acetyl-L-glutamate 5-phosphate. ATP + N-Acetyl-L-glutamate <=> ADP + N-Acetyl-L-glutamate 5-phosphate (R02649, EC 2.7.2.8). Catalysed by acetylglutamate kinase: argB (SGO_1567).
(3) N-Acetyl-L-glutamate 5-phosphate <=> N-Acetyl-L-glutamate 5-semialdehyde. N-Acetyl-L-glutamate 5-semialdehyde + Orthophosphate + NADP+ <=> N-Acetyl-L-glutamate 5-phosphate + NADPH + H+ (R03443, EC 1.2.1.38). Catalysed by N-acetyl-gamma-glutamyl-phosphate reductase: argC (SGO_1569).
(4) N-Acetyl-L-glutamate 5-semialdehyde <=> N-Acetylornithine. N-Acetylornithine + 2-Oxoglutarate <=> N-Acetyl-L-glutamate 5-semialdehyde + L-Glutamate (R02283, EC 2.6.1.11). Catalysed by acetylornithine/N-succinyldiaminopimelate aminotransferase: argD (SGO_1566).
(5) N-Acetylornithine <=> L-Ornithine. N-Acetylornithine + L-Glutamate <=> L-Ornithine + N-Acetyl-L-glutamate (R02282, EC 2.3.1.35). Catalysed by glutamate N-acetyltransferase / amino-acid N-acetyltransferase: argJ.

[Histidine degradation, histidine => N-formiminoglutamate => glutamate (module M00045, complete in this genome)]
(1) L-Histidine <=> Urocanate. L-Histidine <=> Urocanate + Ammonia (R01168, EC 4.3.1.3). Catalysed by histidine ammonia-lyase: hutH (SGO_1811).
(2) Urocanate <=> 4-Imidazolone-5-propanoate. 4-Imidazolone-5-propanoate <=> Urocanate + H2O (R02914, EC 4.2.1.49). Catalysed by urocanate hydratase: hutU (SGO_1805).
(3) 4-Imidazolone-5-propanoate <=> N-Formimino-L-glutamate. 4-Imidazolone-5-propanoate + H2O <=> N-Formimino-L-glutamate (R02288, EC 3.5.2.7). Catalysed by imidazolonepropionase: hutI (SGO_1804).
(4) N-Formimino-L-glutamate <=> N-Formyl-L-glutamate. Reaction R02286. No gene is listed for this step.
(5) N-Formyl-L-glutamate <=> L-Glutamate. Reaction R00525. No gene is listed for this step.
- Alternative to steps 4-5: N-Formimino-L-glutamate <=> L-Glutamate. N-Formimino-L-glutamate + H2O <=> L-Glutamate + Formamide (R02285, EC 3.5.3.8). Catalysed by formiminoglutamase: hutG (SGO_1813). Alternatively: 5-Formiminotetrahydrofolate + L-Glutamate <=> Tetrahydrofolate + N-Formimino-L-glutamate (R02287, EC 2.1.2.5). Catalysed by glutamate formiminotransferase / 5-formyltetrahydrofolate cyclo-ligase: ftcD (SGO_1806).

[Pentose phosphate pathway, oxidative phase, glucose-6P => ribulose-5P (module M00006, complete in this genome)]
(1) beta-D-Glucose 6-phosphate <=> D-Glucono-1,5-lactone 6-phosphate. beta-D-Glucose 6-phosphate + NADP+ <=> D-Glucono-1,5-lactone 6-phosphate + NADPH + H+ (R02736, EC 1.1.1.363, 1.1.1.49). Catalysed by glucose-6-phosphate 1-dehydrogenase: zwf (SGO_0788). Alternatively: beta-D-Glucose 6-phosphate + NAD+ <=> D-Glucono-1,5-lactone 6-phosphate + NADH + H+ (R10907, EC 1.1.1.363). Catalysed by glucose-6-phosphate 1-dehydrogenase: zwf.
(2) D-Glucono-1,5-lactone 6-phosphate <=> 6-Phospho-D-gluconate. D-Glucono-1,5-lactone 6-phosphate + H2O <=> 6-Phospho-D-gluconate (R02035, EC 3.1.1.31). Catalysed by 6-phosphogluconolactonase: SGO_1422.
(3) 6-Phospho-D-gluconate <=> D-Ribulose 5-phosphate. 6-Phospho-D-gluconate + NADP+ <=> D-Ribulose 5-phosphate + CO2 + NADPH + H+ (R01528, EC 1.1.1.44). Catalysed by 6-phosphogluconate dehydrogenase: gnd (SGO_0503). Alternatively: 6-Phospho-D-gluconate + NAD+ <=> D-Ribulose 5-phosphate + CO2 + NADH + H+ (R10221, EC 1.1.1.343). Catalysed by 6-phosphogluconate dehydrogenase: gnd.

[C1-unit interconversion, prokaryotes (module M00140, complete in this genome)]
(1) Tetrahydrofolate <=> 5,10-Methylenetetrahydrofolate. 5,10-Methylenetetrahydrofolate + Glycine + H2O <=> Tetrahydrofolate + L-Serine (R00945, EC 2.1.2.1). Catalysed by glycine hydroxymethyltransferase: glyA (SGO_1151).
(2) 5,10-Methylenetetrahydrofolate <=> 5,10-Methenyltetrahydrofolate. 5,10-Methylenetetrahydrofolate + NADP+ <=> 5,10-Methenyltetrahydrofolate + NADPH (R01220, EC 1.5.1.5). Catalysed by methylenetetrahydrofolate dehydrogenase (NADP+) / methenyltetrahydrofolate cyclohydrolase: folD (SGO_0690).
(3) 5,10-Methenyltetrahydrofolate <=> 10-Formyltetrahydrofolate. 5,10-Methenyltetrahydrofolate + H2O <=> 10-Formyltetrahydrofolate + H+ (R01655, EC 3.5.4.9). Catalysed by methylenetetrahydrofolate dehydrogenase (NADP+) / methenyltetrahydrofolate cyclohydrolase: folD; methenyltetrahydrofolate cyclohydrolase: SGO_1807.
(4) 10-Formyltetrahydrofolate <=> Tetrahydrofolate. Tetrahydrofolate + Formate + ATP <=> ADP + Orthophosphate + 10-Formyltetrahydrofolate (R00943, EC 6.3.4.3). Catalysed by formate--tetrahydrofolate ligase: fhs-1 (SGO_1210), fhs-2 (SGO_1808).

[Coenzyme A biosynthesis, pantothenate => CoA (module M00120, complete in this genome)]
(1) Pantothenate <=> D-4'-Phosphopantothenate. ATP + Pantothenate <=> ADP + D-4'-Phosphopantothenate (R03018, EC 2.7.1.33). Catalysed by type I pantothenate kinase: coaA (SGO_1077).
(2) D-4'-Phosphopantothenate <=> (R)-4'-Phosphopantothenoyl-L-cysteine. CTP + D-4'-Phosphopantothenate + L-Cysteine <=> CMP + Diphosphate + (R)-4'-Phosphopantothenoyl-L-cysteine (R04231, EC 6.3.2.5). Catalysed by phosphopantothenate---cysteine ligase (CTP): coaB (SGO_1212).
(3) (R)-4'-Phosphopantothenoyl-L-cysteine <=> Pantetheine 4'-phosphate. (R)-4'-Phosphopantothenoyl-L-cysteine <=> Pantetheine 4'-phosphate + CO2 (R03269, EC 4.1.1.36). Catalysed by phosphopantothenoylcysteine decarboxylase: coaC (SGO_1213).
(4) Pantetheine 4'-phosphate <=> Dephospho-CoA. ATP + Pantetheine 4'-phosphate <=> Diphosphate + Dephospho-CoA (R03035, EC 2.7.7.3). Catalysed by pantetheine-phosphate adenylyltransferase: coaD (SGO_0651).
(5) Dephospho-CoA <=> CoA. ATP + Dephospho-CoA <=> ADP + CoA (R00130, EC 2.7.1.24). Catalysed by dephospho-CoA kinase: coaE (SGO_0716).

[Galactose degradation, Leloir pathway, galactose => alpha-D-glucose-1P (module M00632, complete in this genome)]
(1) D-Galactose <=> alpha-D-Galactose (R10619, EC 5.1.3.3). Catalysed by aldose 1-epimerase: galM (SGO_0049).
(2) alpha-D-Galactose <=> alpha-D-Galactose 1-phosphate. ATP + alpha-D-Galactose <=> ADP + alpha-D-Galactose 1-phosphate (R01092, EC 2.7.1.6). Catalysed by galactokinase: galK (SGO_0932).
(3) alpha-D-Galactose 1-phosphate + UDP-glucose <=> UDP-alpha-D-galactose + D-Glucose 1-phosphate. UDP-glucose + alpha-D-Galactose 1-phosphate <=> D-Glucose 1-phosphate + UDP-alpha-D-galactose (R00955, EC 2.7.7.12). Catalysed by UDPglucose--hexose-1-phosphate uridylyltransferase: galT (SGO_0933).
